Other glycan degradation - Cutibacterium acnes KCOM 1861 (= ChDC B594)
KEGG pathway cacn00511
Organism: Cutibacterium acnes KCOM 1861 (= ChDC B594) (Prokaryotes > Bacteria > Actinomycetota > Cutibacterium)
Projected from a reference pathway through KEGG orthologs, so not all of it need apply to this organism.
Class: Metabolism > Glycan biosynthesis and metabolism

[Genes]
* RN83_03980: sialidase [K01186; EC 3.2.1.18]
* RN83_03985: sialidase [K01186; EC 3.2.1.18]
* RN83_08260: sialidase [K01186; EC 3.2.1.18]
* RN83_08835: beta-galactosidase [K01190; EC 3.2.1.23]
* RN83_00745: glycosyl hydrolase [K12373; EC 3.2.1.52]
* RN83_09405: glycosyl hydrolase family 20 [K12373; EC 3.2.1.52]
* RN83_00725: glycosyl hydrolase [K01191; EC 3.2.1.24]
* RN83_07770: alpha-mannosidase [K01191; EC 3.2.1.24]
* RN83_05525: beta-mannosidase [K01192; EC 3.2.1.25]
* RN83_00860: glycosyl hydrolase [K15923; EC 3.2.1.51]
